Alanine, aspartate and glutamate metabolism in Sulfurospirillum barnesii SES-3
Subsystem of KBase model GCF_000265295.1, a genome-scale metabolic model of Sulfurospirillum barnesii SES-3. It holds 13 reactions and 20 genes.
The model file names no subsystems; reactions are grouped by the subsystem or pathway that their identifiers have in BiGG, VMH, KEGG or MetaCyc, so a group may be only a fragment of its pathway.

- 2 H2O + NAD + 1-Pyrroline-5-carboxylate <=> NADH + L-Glutamate + H+ in the cytosol. (S)-1-pyrroline-5-carboxylate:NAD+ oxidoreductase (EC 1.5.1.12), encoded by SULBA_RS01855. KEGG R00707.
- L-Glutamine + D-fructose-6-phosphate <=> L-Glutamate + D-Glucosamine phosphate in the cytosol. L-glutamine:D-fructose-6-phosphate isomerase (deaminating) (EC 2.6.1.16), encoded by SULBA_RS08730. KEGG R00768.
- 2-Oxoglutarate + GABA <=> L-Glutamate + 4-Oxobutanoate in the cytosol. 4-Aminobutanoate:2-oxoglutarate aminotransferase (EC 2.6.1.19), encoded by SULBA_RS05855. KEGG R01648.
- ATP + NH3 + L-Glutamate => ADP + Phosphate + L-Glutamine + H+ in the cytosol. L-Glutamate:ammonia ligase (ADP-forming) (EC 6.3.1.2), encoded by SULBA_RS08545. KEGG R00253.
- H2O + ATP + L-Aspartate + L-Glutamine => PPi + AMP + L-Glutamate + 2 H+ + L-Asparagine in the cytosol. L-aspartate:L-glutamine amido-ligase (AMP-forming) (EC 6.3.5.4), encoded by SULBA_RS12095 and SULBA_RS09250 and SULBA_RS12155. KEGG R00578.
- H2O + NADP + L-Glutamate <=> NADPH + NH3 + 2-Oxoglutarate + H+ in the cytosol. L-Glutamate:NADP+ oxidoreductase (deaminating) (EC 1.4.1.3, 1.4.1.4), encoded by SULBA_RS11970. KEGG R00248.
- 2-Oxoglutarate + L-Aspartate <=> L-Glutamate + Oxaloacetate in the cytosol. L-Aspartate:2-oxoglutarate aminotransferase (EC 2.6.1.1), encoded by SULBA_RS06495 and SULBA_RS00920. KEGG R00355.
- NADP + 2 L-Glutamate <=> NADPH + 2-Oxoglutarate + L-Glutamine + H+ in the cytosol. L-Glutamate:NADP+ oxidoreductase (transaminating) (EC 1.4.1.13), encoded by SULBA_RS06490 and SULBA_RS05225 and SULBA_RS02905 and SULBA_RS02910. KEGG R00114.
- H2O + L-Asparagine => NH3 + L-Aspartate in the cytosol. L-Asparagine amidohydrolase (EC 3.5.1.1, 3.5.1.38), encoded by SULBA_RS10795. KEGG R00485.
- H2O + O2 + L-Aspartate => NH3 + H2O2 + Oxaloacetate in the cytosol. L-Aspartic acid:oxygen oxidoreductase (deaminating) (EC 1.4.3.16, 1.4.3.2), encoded by SULBA_RS03210. KEGG R00357.
- ATP + L-Aspartate + Citrulline <=> PPi + AMP + 2 H+ + L-Argininosuccinate in the cytosol. L-Citrulline:L-aspartate ligase (AMP-forming) (EC 6.3.4.5), encoded by SULBA_RS06120. KEGG R01954.
- L-Argininosuccinate <=> L-Arginine + Fumarate in the cytosol. 2-(Nomega-L-arginino)succinate arginine-lyase (fumarate-forming) (EC 4.3.2.1), encoded by SULBA_RS03285. KEGG R01086.
- L-Aspartate <=> NH3 + Fumarate in the cytosol. L-Aspartate ammonia-lyase (EC 3.5.1.38, 4.3.1.1), encoded by SULBA_RS10780 and SULBA_RS10785. KEGG R00490.